Starch and sucrose metabolism in an organism that the file does not name
Subsystem of ecModel_batch_improved (Yeast-Species-GEMs, ec_yHMPu5000034710_Kluyveromyces_dobzhanskii_GEM), a genome-scale metabolic model of an organism that the file does not name. It holds 32 reactions and 25 genes.

1. alpha-glucosidase, EC 3.2.1.10, 3.2.1.20
   H2O + maltose => 2 D-glucose  (cytoplasm)
   Genes: A0A0A8LC00_9SACH or A0A0A8LC00_9SACH or A0A0A8L3E5_9SACH

2. hexokinase (D-glucose:ATP) (arm)
   ATP + D-glucose => pmet_r_0534  (cytoplasm)
   Genes: A0A0A8L3A2_9SACH or A0A0A8L6Q3_9SACH

3. hexokinase (D-glucose:ATP) (No1)
   pmet_r_0534 + 4.9781e-06 prot_A0A0A8L3A2 => ADP + D-glucose 6-phosphate + H+  (cytoplasm)
   Genes: A0A0A8L3A2_9SACH

4. phosphoglucomutase, EC 5.4.2.2
   D-glucose 6-phosphate => D-glucose 1-phosphate  (cytoplasm)
   Genes: A0A0A8LCM3_9SACH

5. phosphoglucomutase (reversible), EC 5.4.2.2
   D-glucose 1-phosphate => D-glucose 6-phosphate  (cytoplasm)
   Genes: A0A0A8LCM3_9SACH

6. alpha,alpha-trehalose-phosphate synthase (UDP-forming) (No1)
   D-glucose 6-phosphate + UDP-D-glucose + 1.7637e-06 prot_A0A0A8L2U2 + 1.7637e-06 prot_A0A0A8L6Y1 + 1.7637e-06 prot_A0A0A8L8Z5 => alpha,alpha-trehalose 6-phosphate + H+ + UDP  (cytoplasm)
   Genes: A0A0A8L2U2_9SACH and A0A0A8L6Y1_9SACH and A0A0A8L8Z5_9SACH

7. trehalose-phosphatase (No1)
   alpha,alpha-trehalose 6-phosphate + H2O + 1.7637e-06 prot_A0A0A8L2U2 + 1.7637e-06 prot_A0A0A8L6Y1 + 1.7637e-06 prot_A0A0A8L8Z5 => phosphate + trehalose  (cytoplasm)
   Genes: A0A0A8L2U2_9SACH and A0A0A8L6Y1_9SACH and A0A0A8L8Z5_9SACH

8. alpha,alpha-trehalase (No1)
   H2O + trehalose + 1.6633e-06 prot_A0A0A8L9R6 => 2 D-glucose  (cytoplasm)
   Genes: A0A0A8L9R6_9SACH

9. glucose-6-phosphate isomerase (No1)
   D-glucose 6-phosphate + 2.7778e-07 prot_A0A0A8L8B4 => D-fructose 6-phosphate  (cytoplasm)
   Genes: A0A0A8L8B4_9SACH

10. glucose-6-phosphate isomerase (reversible) (No1)
   D-fructose 6-phosphate + 4.2735e-07 prot_A0A0A8L8B4 => D-glucose 6-phosphate  (cytoplasm)
   Genes: A0A0A8L8B4_9SACH

11. UTP-glucose-1-phosphate uridylyltransferase (No1)
   D-glucose 1-phosphate + H+ + UTP + 6.9444e-06 prot_A0A0A8LDL4 => diphosphate + UDP-D-glucose  (cytoplasm)
   Genes: A0A0A8LDL4_9SACH

12. 1,3-beta-glucan synthase (arm)
   UDP-D-glucose => pmet_r_0005  (cytoplasm)
   Genes: (A0A0A8LBH3_9SACH and A0A0A8L3X9_9SACH) or (A0A0A8L2F1_9SACH and A0A0A8L3X9_9SACH) or (A0A0A8L4R5_9SACH and A0A0A8L3X9_9SACH) or A0A0A8LBH3_9SACH or A0A0A8L2F1_9SACH or A0A0A8L4R5_9SACH

13. 1,3-beta-glucan synthase (No1)
   pmet_r_0005 [cytoplasm] + 2.0129e-05 prot_A0A0A8L3X9 [cytoplasm] + 2.0129e-05 prot_A0A0A8LBH3 [cytoplasm] => (1->3)-beta-D-glucan [cell envelope] + H+ [cytoplasm] + UDP [cytoplasm]
   Genes: A0A0A8LBH3_9SACH and A0A0A8L3X9_9SACH

14. 1,3-beta-glucan synthase (No2)
   pmet_r_0005 [cytoplasm] + 2.0129e-05 prot_A0A0A8L3X9 [cytoplasm] + 2.0129e-05 prot_A0A0A8L2F1 [cytoplasm] => (1->3)-beta-D-glucan [cell envelope] + H+ [cytoplasm] + UDP [cytoplasm]
   Genes: A0A0A8L2F1_9SACH and A0A0A8L3X9_9SACH

15. 1,3-beta-glucan synthase (No3)
   pmet_r_0005 [cytoplasm] + 2.0129e-05 prot_A0A0A8L3X9 [cytoplasm] + 2.0129e-05 prot_A0A0A8L4R5 [cytoplasm] => (1->3)-beta-D-glucan [cell envelope] + H+ [cytoplasm] + UDP [cytoplasm]
   Genes: A0A0A8L4R5_9SACH and A0A0A8L3X9_9SACH

16. 1,3-beta-glucan synthase (No4)
   pmet_r_0005 [cytoplasm] + 2.0129e-05 prot_A0A0A8LBH3 [cytoplasm] => (1->3)-beta-D-glucan [cell envelope] + H+ [cytoplasm] + UDP [cytoplasm]
   Genes: A0A0A8LBH3_9SACH

17. 1,3-beta-glucan synthase (No5)
   pmet_r_0005 [cytoplasm] + 2.0129e-05 prot_A0A0A8L2F1 [cytoplasm] => (1->3)-beta-D-glucan [cell envelope] + H+ [cytoplasm] + UDP [cytoplasm]
   Genes: A0A0A8L2F1_9SACH

18. 1,3-beta-glucan synthase (No6)
   pmet_r_0005 [cytoplasm] + 2.0129e-05 prot_A0A0A8L4R5 [cytoplasm] => (1->3)-beta-D-glucan [cell envelope] + H+ [cytoplasm] + UDP [cytoplasm]
   Genes: A0A0A8L4R5_9SACH

19. UTP-glucose-1-phosphate uridylyltransferase (reversible) (No1)
   diphosphate + UDP-D-glucose + 4.3745e-05 prot_A0A0A8LDL4 => D-glucose 1-phosphate + H+ + UTP  (cytoplasm)
   Genes: A0A0A8LDL4_9SACH

20. hexokinase (D-glucose:ATP) (No2)
   4.9781e-06 prot_A0A0A8L6Q3 + pmet_r_0534 => ADP + D-glucose 6-phosphate + H+  (cytoplasm)
   Genes: A0A0A8L6Q3_9SACH

21. exo-1,3-beta-glucan glucohydrase, EC 3.2.1.58, 3.2.1.6
   (1->3)-beta-D-glucan + H2O => D-glucose  (extracellular)
   Genes: A0A0A8LAT6_9SACH or A0A0A8LB48_9SACH or A0A0A8LC89_9SACH or A0A0A8L797_9SACH

22. glucan 1,4-alpha-glucosidase, EC 2.4.1.25, 3.2.1.33
   glycogen + H2O => D-glucose  (cytoplasm)
   Genes: A0A0A8L004_9SACH

23. glucan 1,4-alpha-glucosidase, vacuole, EC 3.2.1.3
   glycogen + H2O => D-glucose  (vacuole)
   Genes: A0A0A8LBG4_9SACH

24. sucrose hydrolyzing enxyme, EC 3.2.1.26
   H2O + sucrose => D-fructose + D-glucose  (extracellular)
   Genes: A0A0A8L139_9SACH

25. alpha,alpha-trehalase (arm)
   H2O + trehalose => pmet_r_0193  (vacuole)
   Genes: A0A0A8L8E0_9SACH or A0A0A8L9R6_9SACH

26. alpha,alpha-trehalase (No1)
   pmet_r_0193 [vacuole] + 1.6633e-06 prot_A0A0A8L8E0 [cytoplasm] => 2 D-glucose [vacuole]
   Genes: A0A0A8L8E0_9SACH

27. alpha,alpha-trehalase (No2)
   pmet_r_0193 [vacuole] + 1.6633e-06 prot_A0A0A8L9R6 [cytoplasm] => 2 D-glucose [vacuole]
   Genes: A0A0A8L9R6_9SACH

28. glycogen phosphorylase (No1)
   glycogen + phosphate + 5.5006e-06 prot_A0A0A8LA83 => D-glucose 1-phosphate  (cytoplasm)
   Genes: A0A0A8LA83_9SACH

29. hexokinase (D-fructose:ATP) (No1)
   ATP + D-fructose + 4.9781e-06 prot_A0A0A8L6Q3 => ADP + D-fructose 6-phosphate + H+  (cytoplasm)
   Genes: A0A0A8L6Q3_9SACH

30. hexokinase (D-mannose:ATP) (No1)
   ATP + D-mannose + 4.9781e-06 prot_A0A0A8L6Q3 => ADP + D-mannose 6-phosphate + H+  (cytoplasm)
   Genes: A0A0A8L6Q3_9SACH

31. phosphopentomutase, EC 5.4.2.2, 5.4.2.7
   alpha-D-ribose 1-phosphate(2-) => ribose-5-phosphate  (cytoplasm)
   Genes: A0A0A8LCM3_9SACH or A0A0A8L5H9_9SACH

32. phosphopentomutase (reversible), EC 5.4.2.2, 5.4.2.7
   ribose-5-phosphate => alpha-D-ribose 1-phosphate(2-)  (cytoplasm)
   Genes: A0A0A8LCM3_9SACH or A0A0A8L5H9_9SACH

Genes: A0A0A8LC00_9SACH, A0A0A8L3E5_9SACH, A0A0A8LAT6_9SACH, A0A0A8LB48_9SACH, A0A0A8LC89_9SACH, A0A0A8L797_9SACH, A0A0A8L004_9SACH, A0A0A8LBG4_9SACH, A0A0A8LCM3_9SACH, A0A0A8L5H9_9SACH, A0A0A8L139_9SACH, A0A0A8LBH3_9SACH, A0A0A8L3X9_9SACH, A0A0A8L2F1_9SACH, A0A0A8L4R5_9SACH, A0A0A8L8E0_9SACH, A0A0A8L9R6_9SACH, A0A0A8L2U2_9SACH, A0A0A8L6Y1_9SACH, A0A0A8L8Z5_9SACH, A0A0A8L8B4_9SACH, A0A0A8LA83_9SACH, A0A0A8L6Q3_9SACH, A0A0A8L3A2_9SACH, A0A0A8LDL4_9SACH